# Cardiolipin Biosynthesis CL(16:1(9Z)/18:0/18:0/20:4(8Z,11Z,14Z,17Z)) (SMP0098765, PW099788)

Organism: Drosophila melanogaster
Category: Metabolic

## Description
Cardiolipin (CL) is an important component of the inner mitochondrial membrane where it constitutes about 20% of the total lipid composition. It is essential for the optimal function of numerous enzymes that are involved in mitochondrial energy metabolism (Wikipedia). Cardiolipin biosynthesis occurs mainly in the mitochondria, but there also exists an alternative synthesis route for CDP-diacylglycerol that takes place in the endoplasmic reticulum. This second route may supplement this pathway. All membrane-localized enzymes are coloured dark green in the image. First, dihydroxyacetone phosphate (or glycerone phosphate) from glycolysis is used by the cytosolic enzyme glycerol-3-phosphate dehydrogenase [NAD(+)] to synthesize sn-glycerol 3-phosphate. Second, the mitochondrial outer membrane enzyme glycerol-3-phosphate acyltransferase esterifies an acyl-group to the sn-1 position of sn-glycerol 3-phosphate to form 1-acyl-sn-glycerol 3-phosphate (lysophosphatidic acid or LPA). Third, the enzyme 1-acyl-sn-glycerol-3-phosphate acyltransferase converts LPA into phosphatidic acid (PA or 1,2-diacyl-sn-glycerol 3-phosphate) by esterifying an acyl-group to the sn-2 position of the glycerol backbone. PA is then transferred to the inner mitochondrial membrane to continue cardiolipin synthesis. Fourth, magnesium-dependent phosphatidate cytidylyltransferase catalyzes the conversion of PA into CDP-diacylglycerol. Fifth, CDP-diacylglycerol--glycerol-3-phosphate 3-phosphatidyltransferase synthesizes phosphatidylglycerophosphate (PGP). Sixth, phosphatidylglycerophosphatase and protein-tyrosine phosphatase dephosphorylates PGP to form phosphatidylglycerol (PG). Last, cardiolipin synthase catalyzes the synthesis of cardiolipin by transferring a phosphatidyl group from a second CDP-diacylglycerol to PG. It requires a divalent metal cation cofactor.

## Reactions and transport
1. NADH + Dihydroxyacetone phosphate + Hydrogen Ion => NAD + Glycerol 3-phosphate; catalysed by Glycerol-3-phosphate dehydrogenase [NAD(+)], cytoplasmic (Gpdh)
2. Palmitoleyl-CoA + Glycerol 3-phosphate => Coenzyme A + LPA(16:1(9Z)/0:0); catalysed by BcDNA.GH07066 (mino)
3. Stearoyl-CoA + LPA(16:1(9Z)/0:0) => Coenzyme A + PA(16:1(9Z)/18:0); catalysed by 1-acyl-sn-glycerol-3-phosphate acyltransferase (Agpat1)
4. Transport: PA(16:1(9Z)/18:0) [Mitochondrial Outer Membrane] => PA(16:1(9Z)/18:0) [Mitochondrial Inner Membrane]
5. PA(16:1(9Z)/18:0) + Cytidine triphosphate => Pyrophosphate + CDP-DG(16:1(9Z)/18:0); catalysed by Phosphatidate cytidylyltransferase (CdsA-RA); EC 2.7.7.41
6. CDP-DG(16:1(9Z)/18:0) + Glycerol 3-phosphate => PGP(16:1(9Z)/18:0) + Cytidine monophosphate; catalysed by CDP-diacylglycerol--glycerol-3-phosphate 3-phosphatidyltransferase (PL D); EC 2.7.8.5
7. PGP(16:1(9Z)/18:0) + Water => PG(16:1(9Z)/18:0) + Phosphate; catalysed by Phosphatidylglycerophosphatase and protein-tyrosine phosphatase 1 (PTPMT1)
8. PG(16:1(9Z)/18:0) + CDP-DG(18:0/20:4(8Z,11Z,14Z,17Z)) => Cytidine monophosphate + CL(16:1(9Z)/18:0/18:0/20:4(8Z,11Z,14Z,17Z)); catalysed by Probable cardiolipin synthase (CMP-forming) (CLS)

## Linked pathways
Glycolysis via Dihydroxyacetone phosphate

## Proteins
Phosphatidate cytidylyltransferase (CdsA-RA, B6IDT4); BcDNA.GH07066 (mino, Q9Y137); 1-acyl-sn-glycerol-3-phosphate acyltransferase (Agpat1, Q9VYJ4); Glycerol-3-phosphate dehydrogenase [NAD(+)], cytoplasmic (Gpdh, Q9VML0); CDP-diacylglycerol--glycerol-3-phosphate 3-phosphatidyltransferase (PL D, Q9VE36); Phosphatidylglycerophosphatase and protein-tyrosine phosphatase 1 (PTPMT1, Q9VCI6); Probable cardiolipin synthase (CMP-forming) (CLS, Q9VBN4)

## Metabolites
CDP-DG(16:1(9Z)/18:0); CDP-DG(18:0/20:4(8Z,11Z,14Z,17Z)); CL(16:1(9Z)/18:0/18:0/20:4(8Z,11Z,14Z,17Z)); Coenzyme A; Cytidine monophosphate; Cytidine triphosphate; Dihydroxyacetone phosphate; Glycerol 3-phosphate; Hydrogen Ion; LPA(16:1(9Z)/0:0); NAD; NADH; PA(16:1(9Z)/18:0); PG(16:1(9Z)/18:0); PGP(16:1(9Z)/18:0); Palmitoleyl-CoA; Phosphate; Pyrophosphate; Stearoyl-CoA; Water